Nitrogen metabolism in an organism or community that the file does not name
Subsystem of SRR9206125.asm1 (Gibbons-Lab/2021_microbiome_course_data), a genome-scale metabolic model of an organism or community that the file does not name. It holds 5 reactions and 4 genes.
The model file names no subsystems; reactions are grouped by the subsystem or pathway that their identifiers have in BiGG, VMH, KEGG or MetaCyc, so a group may be only a fragment of its pathway.

1. Allantoinase (ALLTN), EC 3.5.2.5
   Allantoin + H2O -> Allantoate + H+  (cytosol)
   Genes: k141_0_178
   Rhea 30819, 30820; MetaNetX MNXR95769

2. Glutamate dehydrogenase (NAD) (GDH1), EC 1.4.1.2, 1.4.1.3, 1.4.1.4
   L-Glutamate + H2O + NAD+ <-> 2-Oxoglutarate + 2 H+ + NADH + Ammonia  (cytosol)
   Genes: k141_28_1
   Rhea 15133, 15134; KEGG R00243; MetaNetX MNXR100085

3. Glycine cleavage system, cytosol (GLYCL_2), EC 1.4.4.2, 1.8.1.4, 2.1.2.10
   CO2 + 5,10-Methylenetetrahydrofolate + NADH + Ammonium -> Glycine + NAD+ + 5,6,7,8-Tetrahydrofolate  (cytosol)
   Genes: k141_0_15
   Rhea 27758, 27759; KEGG R01221; MetaNetX MNXR100330

4. NADH:flavorubredoxin oxidoreductase (NHFRBO), EC 1.7.1.14
   H+ + NADH + 2 Nitric oxide -> H2O + Nitrous oxide + NAD+  (cytosol)
   Genes: k141_71_52
   Rhea 29607, 29608; KEGG R02492; MetaNetX MNXR101954

5. Ureidoglycolate hydrolase (UGLYCH), EC 3.5.1.116, 3.5.3.19
   H2O + 2 H+ + (-)-Ureidoglycolate -> CO2 + Glyoxylate + 2 Ammonium  (cytosol)
   Rhea 19809, 19810; KEGG R00469; MetaNetX MNXR105091